One subsystem of TRUNC_050 (petemeng/metagenomics-best-practices), a genome-scale metabolic model of an organism or community that the file does not name: 19 reactions and 8 genes.

reaction | equation | compartment | EC | gene rule | PMID
Isocitrate:NADP+ oxidoreductase (decarboxylating) | NADP + Isocitrate => CO2 + NADPH + 2-Oxoglutarate | cytosol | 1.1.1.42 | TRUNC_050__k141_38121_10 | -
(S)-malate:NAD+ oxidoreductase | NAD + L-Malate <=> H+ + NADH + Oxaloacetate | cytosol | 1.1.1.37 | TRUNC_050__k141_49171_18 | -
(S)-malate hydro-lyase (fumarate-forming) | L-Malate <=> H2O + Fumarate | cytosol | 4.2.1.2 | TRUNC_050__k141_22112_12 | -
fumarate reductase | Fumarate + Menaquinol 8 => Succinate + Menaquinone 8 | cytosol | 1.3.5.1 | TRUNC_050__k141_16170_11 | -
Succinate:CoA ligase (ADP-forming) | ATP + CoA + Succinate <=> ADP + Phosphate + Succinyl-CoA | cytosol | 6.2.1.5 | (TRUNC_050__k141_13458_22 or TRUNC_050__k141_20443_88) and (TRUNC_050__k141_13458_23 or TRUNC_050__k141_20443_89) | -
fumarate reductase complex (i.e. FRD, involved in anaerobic respiration, repressed in aerobic respiration) | Succinate + Ubiquinone-8 => Fumarate + Ubiquinol-8 | cytosol | 1.3.5.1 | TRUNC_050__k141_16170_11 | -
fumarate reductase | Fumarate + 2-Demethylmenaquinol 8 => Succinate + 2-Demethylmenaquinone 8 | cytosol | 1.3.5.1 | TRUNC_050__k141_16170_11 | -
Succinic dehydrogenase | Succinate + Ubiquinone-6 => Fumarate + Ubiquinol-6 | cytosol | 1.3.5.1 | TRUNC_050__k141_16170_11 | -
fumarate reductase | Fumarate + Menaquinol6 => Succinate + Menaquinone6 | cytosol | 1.3.5.1 | TRUNC_050__k141_16170_11 | -
succinate dehydrogenase (menaquinol 7:0 proton) | Fumarate [cytosol] + mql7 [extracellular space] <=> Succinate [cytosol] + Menaquinone 7 [extracellular space] | several | 1.3.5.1 | TRUNC_050__k141_16170_11 | -
succinate dehydrogenase (methylmenaquinol 7: 0proton) | Fumarate [cytosol] + methymenaquinol 7 [extracellular space] => Succinate [cytosol] + methylmenaquinone 7 [extracellular space] | several | 1.3.5.1 | TRUNC_050__k141_16170_11 | -
Isocitrate:NADP+ oxidoreductase (decarboxylating) | NADP + Isocitrate <=> H+ + NADPH + Oxalosuccinate | cytosol | 1.1.1.42 | TRUNC_050__k141_38121_10 | -
oxalosuccinate carboxy-lyase (2-oxoglutarate-forming) | H+ + Oxalosuccinate => CO2 + 2-Oxoglutarate | cytosol | 1.1.1.42 | TRUNC_050__k141_38121_10 | -
Isocitrate:NADP+ oxidoreductase | NADP + D-threo-Isocitric acid <=> H+ + NADPH + Oxalosuccinate | cytosol | 1.1.1.42 | TRUNC_050__k141_38121_10 | -
Isocitrate:NADP+ oxidoreductase | NADP + D-erythro-Isocitric acid <=> H+ + NADPH + Oxalosuccinate | cytosol | 1.1.1.42 | TRUNC_050__k141_38121_10 | -
Itaconate:CoA ligase (ADP-forming) | H+ + ATP + CoA + Itaconate <=> ADP + Phosphate + Itaconyl-CoA | cytosol | 6.2.1.5 | (TRUNC_050__k141_13458_22 or TRUNC_050__k141_20443_88) and (TRUNC_050__k141_13458_23 or TRUNC_050__k141_20443_89) | -
3-(3,5-Diiodo-4-hydroxyphenyl)lactate:NAD+ oxidoreductase | NAD + 3-(3,5-Diiodo-4-hydroxyphenyl)lactate <=> H+ + NADH + 3,5-Diiodo-4-hydroxyphenylpyruvate | cytosol | 1.1.1.37 | TRUNC_050__k141_49171_18 | -
Isocitrate:NADP+ oxidoreductase (decarboxylating) | NADP + D-threo-Isocitric acid => CO2 + NADPH + 2-Oxoglutarate | cytosol | 1.1.1.42 | TRUNC_050__k141_38121_10 | -
Isocitrate:NADP+ oxidoreductase (decarboxylating) | NADP + D-erythro-Isocitric acid => CO2 + NADPH + 2-Oxoglutarate | cytosol | 1.1.1.42 | TRUNC_050__k141_38121_10 | -

Subsystem: reductive TCA cycle I